Ubiquinone and other terpenoid-quinone biosynthesis in Bifidobacterium animalis subsp. lactis B420
Subsystem of Path2Models BMID000000142560, a genome-scale metabolic model of Bifidobacterium animalis subsp. lactis B420. It holds 5 reactions and 4 genes.
The model assigns no subsystems; reactions are grouped by the KEGG pathway of their KEGG reaction, so a group may be only a fragment of its pathway. Arrows are two-way because the pipeline did not curate directions.

1. 2-polyprenylphenol,NADPH:oxygen oxidoreductase (6-hydroxylating)
   H2O + NADP(+) + 2-Polyprenyl-6-hydroxyphenol <=> H(+) + dioxygen + 2-Polyprenylphenol + NADPH  (intracellular)
   Genes: W7Y_0194
   KEGG R08768

2. R04987, EC 1.14.13.-
   3-(all-trans-octaprenyl)benzene-1,2-diol + H2O + NADP(+) <=> H(+) + 2-octaprenylphenol + dioxygen + NADPH  (intracellular)
   Genes: W7Y_0194
   KEGG R04987

3. all-trans-polyprenyl diphosphate:1,4-dihydroxy-2-naphthoate polyprenyltransferase, EC 2.5.1.74
   1,4-dihydroxy-2-naphthoate + all-trans-Octaprenyl diphosphate <=> diphosphate(3-) + CO(2) + 2-Demethylmenaquinone  (intracellular)
   Genes: W7Y_0447
   KEGG R05617

4. R06858, EC 2.5.1.-
   1,4-dihydroxy-2-naphthoate + Phytyl diphosphate <=> diphosphate(3-) + CO(2) + demethylphylloquinone  (intracellular)
   Genes: W7Y_0447
   KEGG R06858

5. L-tyrosine:2-oxoglutarate aminotransferase, EC 2.6.1.1, 2.6.1.5, 2.6.1.57, 2.6.1.9
   2-oxoglutarate + L-tyrosine zwitterion <=> 3-(4-hydroxyphenyl)pyruvate + L-glutamate  (intracellular)
   Genes: W7Y_0254 or W7Y_1228
   KEGG R00734

Genes: W7Y_0194, W7Y_0447, W7Y_0254, W7Y_1228